One subsystem of Path2Models BMID000000141830, a genome-scale metabolic model of Rickettsia japonica (strain ATCC VR-1363 / YH): 4 reactions and 2 genes.
The model assigns no subsystems; reactions are grouped by the KEGG pathway of their KEGG reaction, so a group may be only a fragment of its pathway. Arrows are two-way because the pipeline did not curate directions.

1. protein N6-(octanoyl)lysine:sulfur sulfurtransferase, EC 2.8.1.8
   2 5'-deoxyadenosine + 2 L-methionine zwitterion + a [lipoyl-carrier protein] N6-lipoyl-L-lysine <=> 2 S-adenosyl-L-methionine + Protein N6-(octanoyl)lysine + 2 a sulfur acceptor  (intracellular)
   Genes: lipA

2. octanoyl-[acp]:protein N6-octanoyltransferase, EC 2.3.1.181
   apoprotein + octanoyl-[acyl-carrier protein] <=> Protein N6-(octanoyl)lysine + holo-[acyl-carrier protein]  (intracellular)
   Genes: lipB

3. lipoyl-[acp]:protein N6-lipoyltransferase, EC 2.3.1.181
   holo-[acyl-carrier protein] + a [lipoyl-carrier protein] N6-lipoyl-L-lysine <=> Lipoyl-[acp] + apoprotein  (intracellular)
   Genes: lipB

4. octanoyl-[acp]:sulfur sulfurtransferase, EC 2.8.1.8
   2 5'-deoxyadenosine + 2 L-methionine zwitterion + Lipoyl-[acp] <=> 2 S-adenosyl-L-methionine + 2 a sulfur acceptor + octanoyl-[acyl-carrier protein]  (intracellular)
   Genes: lipA

Genes: lipA, lipB

Subsystem: Lipoic acid metabolism